One subsystem of outputD (diCenzo-GC/Tn-Core), a genome-scale metabolic model of an organism or community that the file does not name: 5 reactions and 5 genes.
The model file names no subsystems; reactions are grouped by the subsystem or pathway that their identifiers have in BiGG, VMH, KEGG or MetaCyc, so a group may be only a fragment of its pathway.

1. dTTP:alpha-D-glucose-1-phosphate thymidylyltransferase, EC 2.7.7.24
   TTP + Glucose-1-phosphate ⇌ dTDPglucose + PPi  (cytosol)
   Genes: smb21324

2. dTDPglucose 4,6-hydro-lyase, EC 4.2.1.46
   dTDPglucose → H2O + dTDP-4-oxo-6-deoxy-D-glucose  (cytosol)
   Genes: smb20458

3. dTDP-4-dehydro-6-deoxy-D-glucose 3,5-epimerase, EC 5.1.3.13
   dTDP-4-oxo-6-deoxy-D-glucose ⇌ dTDP-4-oxo-L-rhamnose  (cytosol)
   Genes: smb21325

4. dTDP-6-deoxy-L-mannose:NADP+ 4-oxidoreductase, EC 1.1.1.133
   NADP + dTDP-rhamnose ⇌ H+ + NADPH + dTDP-4-oxo-L-rhamnose  (cytosol)
   Genes: smb21327

5. ATP:D-glucose 6-phosphotransferase, EC 2.7.1.1, 2.7.1.2
   ATP + D-Glucose ⇌ ADP + D-glucose-6-phosphate  (cytosol)
   Genes: smc02835

Subsystem: Streptomycin biosynthesis